EMBL GEMs Ardenticatena maritima 110S: Arginine and proline metabolism
Organism: Ardenticatena maritima 110S
28 reactions and 27 genes.
The model file names no subsystems; reactions are grouped by the subsystem or pathway that their identifiers have in BiGG, VMH, KEGG or MetaCyc, so a group may be only a fragment of its pathway.

- N2-Acetyl-L-ornithine + H2O → Acetate + Ornithine in the cytosol. Acetylornithine deacetylase (EC 3.5.1.16), encoded by WP_054493927.1.
- Carbamoyl phosphate + Ornithine ⇌ L-Citrulline + H+ + Phosphate in the cytosol. Ornithine carbamoyltransferase (EC 2.1.3.3), encoded by WP_054492166.1.
- L-Aspartate + ATP + L-Citrulline → AMP + N(omega)-(L-Arginino)succinate + H+ + Diphosphate in the cytosol. Argininosuccinate synthase (EC 6.3.4.5), encoded by WP_082374430.1.
- N(omega)-(L-Arginino)succinate ⇌ L-Arginine + Fumarate in the cytosol. Argininosuccinate lyase (EC 4.3.2.1), encoded by WP_054492932.1.
- L-Arginine + H+ → Agmatine + CO2 in the cytosol. Arginine decarboxylase (EC 4.1.1.19), encoded by WP_054491849.1.
- Agmatine + H2O → Putrescine + Urea in the cytosol. Agmatinase (EC 3.5.3.11), encoded by WP_054492516.1.
- 2-Oxoglutarate + Putrescine → 4-Aminobutanal + L-Glutamate in the cytosol. Putrescine Transaminase (EC 2.6.1.82), encoded by WP_054493879.1.
- 4-Aminobutanal + H2O + NAD+ → 4-Aminobutanoate + 2 H+ + NADH in the cytosol. Aminobutyraldehyde dehydrogenase (EC 1.2.1.3), encoded by WP_054494230.1.
- 4-Aminobutanoate + 2-Oxoglutarate → L-Glutamate + Succinic semialdehyde in the cytosol. 4-aminobutyrate transaminase (EC 2.6.1.19), encoded by WP_054493160.1 or WP_054493879.1.
- Acetyl-CoA + L-Glutamate → N-Acetyl-L-glutamate + CoA + H+ in the cytosol. N-acetylglutamate synthase (EC 2.3.1.1), encoded by WP_054493978.1 or WP_082374427.1.
- N-Acetyl-L-glutamate + ATP → N-Acetyl-L-glutamyl 5-phosphate + ADP in the cytosol. Acetylglutamate kinase (EC 2.7.2.8), encoded by WP_082374384.1 or WP_082374428.1.
- N-Acetyl-L-glutamate 5-semialdehyde + NADP+ + Phosphate ⇌ N-Acetyl-L-glutamyl 5-phosphate + H+ + NADPH in the cytosol. N-acetyl-g-glutamyl-phosphate reductase (EC 1.2.1.38), encoded by WP_054493789.1 or WP_054493982.1.
- N2-Acetyl-L-ornithine + 2-Oxoglutarate ⇌ N-Acetyl-L-glutamate 5-semialdehyde + L-Glutamate in the cytosol. Acetylornithine transaminase (EC 2.6.1.11), encoded by WP_054493790.1.
- N-Acetyl-L-glutamate 5-semialdehyde + H2O → Acetate + L-Glutamate 5-semialdehyde in the cytosol. N-acetylornithine deacetylase, encoded by WP_054493927.1.
- L-Glutamate 5-semialdehyde → 1-Pyrroline-5-carboxylate + H+ + H2O in the cytosol. L-glutamate 5-semialdehyde dehydratase (spontaneous), spontaneous (no gene).
- 1-Pyrroline-5-carboxylate + 2 H2O + NAD+ → L-Glutamate + H+ + NADH in the cytosol. 1-pyrroline-5-carboxylate dehydrogenase (EC 1.5.1.12), encoded by WP_054492653.1.
- L-Glutamate + 2-keto-4-methylthiobutyrate → 2-Oxoglutarate + L-Methionine in the cytosol. 2-keto-4-methylthiobutyrate transamination (EC 2.6.1.5, 2.6.1.57), encoded by WP_054492297.1.
- 2-Oxoglutarate + Ornithine → L-Glutamate + L-Glutamate 5-semialdehyde in the cytosol. Ornithine transaminase (EC 2.6.1.13), encoded by WP_054493790.1.
- H2O + NAD+ + Succinic semialdehyde → 2 H+ + NADH + Succinate in the cytosol. Succinate-semialdehyde dehydrogenase (NAD) (EC 1.2.1.24), encoded by WP_054494230.1 or WP_082373938.1.
- H2O + NADP+ + Succinic semialdehyde → 2 H+ + NADPH + Succinate in the cytosol. Succinate-semialdehyde dehydrogenase (NADP) (EC 1.2.1.79), encoded by WP_054493438.1 or WP_054494230.1.
- S-Adenosylmethioninamine + Putrescine → 5-Methylthioadenosine + H+ + Spermidine in the cytosol. Spermidine synthase (EC 2.5.1.16), encoded by WP_082374335.1 or WP_082374436.1.
- 5-Methylthioadenosine + Phosphate → Adenine + 5-Methylthio-5-deoxy-D-ribose 1-phosphate in the cytosol. 5  methylthioadenosine phosphorylase (EC 2.4.2.28), encoded by WP_054492766.1.
- 5-Methylthio-5-deoxy-D-ribose 1-phosphate ⇌ 5-Methylthio-5-deoxy-D-ribulose 1-phosphate in the cytosol. 5-methylthioribose-1-phosphate isomerase (EC 5.3.1.23), encoded by WP_054491661.1.
- 5-Methylthio-5-deoxy-D-ribulose 1-phosphate → H2O + 2,3-diketo-5-methylthio-1-phosphopentane in the cytosol. 5-Methylthio-5-deoxy-D-ribulose 1-phosphate dehydratase (EC 4.2.1.109), no gene assigned.
- 3 H2O + 2 NAD+ + 2,3-diketo-5-methylthio-1-phosphopentane → Formate + 4 H+ + 2 NADH + Phosphate + 2-keto-4-methylthiobutyrate in the cytosol. 2,3-diketo-5-methylthio-1-phosphopentane degradation reaction, no gene assigned.
- Ornithine → Ammonium + L-Proline in the cytosol. Ornithine cyclodeaminase (EC 4.3.1.12), encoded by WP_054492918.1.
- S-Adenosyl-L-methionine + H+ → S-Adenosylmethioninamine + CO2 in the cytosol. Adenosylmethionine decarboxylase (EC 4.1.1.50), encoded by WP_082374334.1.
- 2 ATP + L-Glutamine + H2O + Bicarbonate → 2 ADP + Carbamoyl phosphate + L-Glutamate + 2 H+ + Phosphate in the cytosol. Carbamoyl-phosphate synthase (glutamine-hydrolysing) (EC 6.3.5.5), encoded by WP_082374054.1.